Cardiolipin Biosynthesis CL(18:2(9Z,12Z)/22:6(4Z,7Z,10Z,13Z,16Z,19Z)/14:0/22:6(4Z,7Z,10Z,13Z,16Z,19Z)) (SMP0342685)

Organism: Mus musculus
Category: Metabolite Pathway / Metabolic

Description:
Cardiolipin (CL) is an important component of the inner mitochondrial membrane where it constitutes about 20% of the total lipid composition. It is essential for the optimal function of numerous enzymes that are involved in mitochondrial energy metabolism (Wikipedia). Cardiolipin biosynthesis occurs mainly in the mitochondria, but there also exists an alternative synthesis route for CDP-diacylglycerol that takes place in the endoplasmic reticulum. This second route may supplement this pathway. All membrane-localized enzymes are coloured dark green in the image. First, dihydroxyacetone phosphate (or glycerone phosphate) from glycolysis is used by the cytosolic enzyme glycerol-3-phosphate dehydrogenase [NAD(+)] to synthesize sn-glycerol 3-phosphate. Second, the mitochondrial outer membrane enzyme glycerol-3-phosphate acyltransferase esterifies an acyl-group to the sn-1 position of sn-glycerol 3-phosphate to form 1-acyl-sn-glycerol 3-phosphate (lysophosphatidic acid or LPA). Third, the enzyme 1-acyl-sn-glycerol-3-phosphate acyltransferase converts LPA into phosphatidic acid (PA or 1,2-diacyl-sn-glycerol 3-phosphate) by esterifying an acyl-group to the sn-2 position of the glycerol backbone. PA is then transferred to the inner mitochondrial membrane to continue cardiolipin synthesis. Fourth, magnesium-dependent phosphatidate cytidylyltransferase catalyzes the conversion of PA into CDP-diacylglycerol. Fifth, CDP-diacylglycerol--glycerol-3-phosphate 3-phosphatidyltransferase synthesizes phosphatidylglycerophosphate (PGP). Sixth, phosphatidylglycerophosphatase and protein-tyrosine phosphatase dephosphorylates PGP to form phosphatidylglycerol (PG). Last, cardiolipin synthase catalyzes the synthesis of cardiolipin by transferring a phosphatidyl group from a second CDP-diacylglycerol to PG. It requires a divalent metal cation cofactor.

Reactions among these elements:
1. Dihydroxyacetone phosphate + NADH => Glycerol 3-phosphate + NAD; catalyst: Glycerol-3-phosphate dehydrogenase [NAD(+)], cytoplasmic (Gpd1)
2. Linoleoyl-CoA + Glycerol 3-phosphate => Coenzyme A + LysoPA(18:2(9Z,12Z)/0:0); catalyst: Glycerol-3-phosphate acyltransferase (Gpam), glycerol-3-phosphate acyltransferase
3. LysoPA(18:2(9Z,12Z)/0:0) + Docosahexaenoyl-CoA => PA(18:2(9Z,12Z)/22:6(4Z,7Z,10Z,13Z,16Z,19Z)) + Coenzyme A; catalyst: 1-Acyl-sn-glycerol-3-phosphate acyltransferase epsilon (Agpat5)
4. Cytidine triphosphate + PA(18:2(9Z,12Z)/22:6(4Z,7Z,10Z,13Z,16Z,19Z)) => Pyrophosphate + CDP-DG(18:2(9Z,12Z)/22:6(4Z,7Z,10Z,13Z,16Z,19Z)); catalyst: Phosphatidate cytidylyltransferase 2 (Cds2)
5. CDP-DG(18:2(9Z,12Z)/22:6(4Z,7Z,10Z,13Z,16Z,19Z)) + Glycerol 3-phosphate => PGP(18:2(9Z,12Z)/22:6(4Z,7Z,10Z,13Z,16Z,19Z)) + Cytidine monophosphate; catalyst: CDP-diacylglycerol--glycerol-3-phosphate 3-phosphatidyltransferase, mitochondrial (Pgs1)

Proteins:
Glycerol-3-phosphate dehydrogenase [NAD(+)], cytoplasmic (Gpd1, P13707); Glycerol-3-phosphate dehydrogenase [NAD(+)], cytoplasmic (Gpd1, Q5DTS5); 1-Acyl-sn-glycerol-3-phosphate acyltransferase epsilon (Agpat5, Q9D1E8); 1-acyl-sn-glycerol-3-phosphate acyltransferase epsilon (Agpat5, Q8CGN6); Phosphatidate cytidylyltransferase 2 (Cds2, Q99L43); Phosphatidate cytidylyltransferase 2 (Cds2, Q6NSU1); CDP-diacylglycerol--glycerol-3-phosphate 3-phosphatidyltransferase, mitochondrial (Pgs1, Q8BHF7); CDP-diacylglycerol--glycerol-3-phosphate 3-phosphatidyltransferase, mitochondrial (Pgs1, Q8R4R7); Phosphatidylglycerophosphatase and protein-tyrosine phosphatase 1 (Ptpmt1, Q66GT5); Phosphatidylglycerophosphatase and protein-tyrosine phosphatase 1 (Ptpmt1, Q9D622); Glycerol-3-phosphate acyltransferase; Cardiolipin synthase

Genes in the diagram:
Gpam, Crls1

Metabolites:
CDP-DG(18:2(9Z,12Z)/22:6(4Z,7Z,10Z,13Z,16Z,19Z)); Coenzyme A; Cytidine monophosphate; Cytidine triphosphate; Dihydroxyacetone phosphate; Docosahexaenoyl-CoA; Glycerol 3-phosphate; Hydrogen Ion; Linoleoyl-CoA; LysoPA(18:2(9Z,12Z)/0:0); NAD; NADH; PA(18:2(9Z,12Z)/22:6(4Z,7Z,10Z,13Z,16Z,19Z)); PG(16:0/16:0); PGP(18:2(9Z,12Z)/22:6(4Z,7Z,10Z,13Z,16Z,19Z)); Phosphate; Pyrophosphate; Water

References:
PMID 3027100, PMID 3755721, PMID 3015943, PMID 1721057, PMID 16682971, PMID 16141072